glycolysis IV (plant cytosol) in an organism or community that the file does not name
Subsystem of ER (cumbof/muODE), a genome-scale metabolic model of an organism or community that the file does not name. It holds 37 reactions and 10 genes.

1. 2-phospho-D-glycerate hydro-lyase (phosphoenolpyruvate-forming), EC 4.2.1.11
   2-Phospho-D-glycerate <-> H2O + Phosphoenolpyruvate  (cytosol)
   Genes: CP001107_1_2499

2. ATP:pyruvate 2-O-phosphotransferase, EC 2.7.1.40
   H+ + ADP + Phosphoenolpyruvate -> Pyruvate + ATP  (cytosol)
   Genes: CP001107_1_2815

3. GTP:pyruvate 2-O-phosphotransferase, EC 2.7.1.40
   H+ + Phosphoenolpyruvate + GDP -> Pyruvate + GTP  (cytosol)
   Genes: CP001107_1_2815

4. CTP:pyruvate 2-O-phosphotransferase, EC 2.7.1.40
   H+ + Phosphoenolpyruvate + CDP -> Pyruvate + CTP  (cytosol)
   Genes: CP001107_1_2815

5. CTP:D-fructose-6-phosphate 1-phosphotransferase, EC 2.7.1.11
   CTP + D-fructose-6-phosphate -> H+ + CDP + D-fructose-1,6-bisphosphate  (cytosol)
   Genes: CP001107_1_289 or CP001107_1_914

6. D-fructose-1,6-bisphosphate D-glyceraldehyde-3-phosphate-lyase (glycerone-phosphate-forming), EC 4.1.2.13
   D-fructose-1,6-bisphosphate <-> Glycerone-phosphate + Glyceraldehyde3-phosphate  (cytosol)
   Genes: CP001107_1_608

7. D-glyceraldehyde-3-phosphate aldose-ketose-isomerase, EC 5.3.1.1
   Glyceraldehyde3-phosphate <-> Glycerone-phosphate  (cytosol)
   Genes: CP001107_1_1332

8. Sedoheptulose 1,7-bisphosphate D-glyceraldehyde-3-phosphate-lyase, EC 4.1.2.13
   Sedoheptulose 1,7-bisphosphate <-> Glycerone-phosphate + D-Erythrose4-phosphate  (cytosol)
   Genes: CP001107_1_608

9. D-Fructose 1-phosphate D-glyceraldehyde-3-phosphate-lyase, EC 4.1.2.13
   D-fructose-1-phosphate <-> Glycerone-phosphate + D-Glyceraldehyde  (cytosol)
   Genes: CP001107_1_608

10. beta-D-fructose-1,6-bisphosphate D-glyceraldehyde-3-phosphate-lyase (glycerone-phosphate-forming), EC 4.1.2.13
   1,6-di-O-phosphonato-beta-D-fructofuranose <-> Glycerone-phosphate + Glyceraldehyde3-phosphate  (cytosol)
   Genes: CP001107_1_608

11. D-glyceraldehyde 3-phosphate:NADP+ oxidoreductase, EC 1.2.1.9
   H2O + NADP + Glyceraldehyde3-phosphate -> 2 H+ + NADPH + 3-Phosphoglycerate  (cytosol)

12. ATP:3-phospho-D-glycerate 1-phosphotransferase, EC 2.7.2.3
   ATP + 3-Phosphoglycerate <-> ADP + 1,3-Bisphospho-D-glycerate  (cytosol)
   Genes: CP001107_1_1331

13. D-Glyceraldehyde-3-phosphate:NAD+ oxidoreductase(phosphorylating), EC 1.2.1.12
   Phosphate + NAD + Glyceraldehyde3-phosphate <-> H+ + NADH + 1,3-Bisphospho-D-glycerate  (cytosol)
   Genes: CP001107_1_1330

14. 2-Phospho-D-glycerate 2,3-phosphomutase, EC 5.4.2.12
   2-Phospho-D-glycerate <-> 3-Phosphoglycerate  (cytosol)
   Genes: CP001107_1_1333

15. CTP:Sedoheptulose 7-phosphate 1-phosphotransferase, EC 2.7.1.11
   CTP + Sedoheptulose7-phosphate -> H+ + CDP + Sedoheptulose 1,7-bisphosphate  (cytosol)
   Genes: CP001107_1_289 or CP001107_1_914

16. CTP:D-Tagatose 6-phosphate 1-phosphotransferase, EC 2.7.1.11
   CTP + D-Tagatose 6-phosphate -> H+ + CDP + D-Tagatose 1,6-biphosphate  (cytosol)
   Genes: CP001107_1_289 or CP001107_1_914

17. CTP:D-fructose-6-phosphate 1-phosphotransferase, EC 2.7.1.11
   CTP + 6-O-phosphonato-beta-D-fructofuranose -> H+ + CDP + 1,6-di-O-phosphonato-beta-D-fructofuranose  (cytosol)
   Genes: CP001107_1_289 or CP001107_1_914

18. UTP:pyruvate 2-O-phosphotransferase, EC 2.7.1.40
   H+ + UDP + Phosphoenolpyruvate -> Pyruvate + UTP  (cytosol)
   Genes: CP001107_1_2815

19. UTP:D-fructose-6-phosphate 1-phosphotransferase, EC 2.7.1.11
   UTP + D-fructose-6-phosphate -> H+ + UDP + D-fructose-1,6-bisphosphate  (cytosol)
   Genes: CP001107_1_289 or CP001107_1_914

20. UTP:Sedoheptulose 7-phosphate 1-phosphotransferase, EC 2.7.1.11
   UTP + Sedoheptulose7-phosphate -> H+ + UDP + Sedoheptulose 1,7-bisphosphate  (cytosol)
   Genes: CP001107_1_289 or CP001107_1_914

21. UTP:D-Tagatose 6-phosphate 1-phosphotransferase, EC 2.7.1.11
   UTP + D-Tagatose 6-phosphate -> H+ + UDP + D-Tagatose 1,6-biphosphate  (cytosol)
   Genes: CP001107_1_289 or CP001107_1_914

22. UTP:D-fructose-6-phosphate 1-phosphotransferase, EC 2.7.1.11
   UTP + 6-O-phosphonato-beta-D-fructofuranose -> H+ + UDP + 1,6-di-O-phosphonato-beta-D-fructofuranose  (cytosol)
   Genes: CP001107_1_289 or CP001107_1_914

23. ITP:pyruvate 2-O-phosphotransferase, EC 2.7.1.40
   H+ + Phosphoenolpyruvate + IDP -> Pyruvate + ITP  (cytosol)
   Genes: CP001107_1_2815

24. ITP:D-fructose-6-phosphate 1-phosphotransferase, EC 2.7.1.11
   ITP + D-fructose-6-phosphate -> H+ + IDP + D-fructose-1,6-bisphosphate  (cytosol)
   Genes: CP001107_1_289 or CP001107_1_914

25. ITP:Sedoheptulose 7-phosphate 1-phosphotransferase, EC 2.7.1.11
   ITP + Sedoheptulose7-phosphate -> H+ + IDP + Sedoheptulose 1,7-bisphosphate  (cytosol)
   Genes: CP001107_1_289 or CP001107_1_914

26. ITP:D-Tagatose 6-phosphate 1-phosphotransferase, EC 2.7.1.11
   ITP + D-Tagatose 6-phosphate -> H+ + IDP + D-Tagatose 1,6-biphosphate  (cytosol)
   Genes: CP001107_1_289 or CP001107_1_914

27. ITP:D-fructose-6-phosphate 1-phosphotransferase, EC 2.7.1.11
   ITP + 6-O-phosphonato-beta-D-fructofuranose -> H+ + IDP + 1,6-di-O-phosphonato-beta-D-fructofuranose  (cytosol)
   Genes: CP001107_1_289 or CP001107_1_914

28. dATP:pyruvate 2-O-phosphotransferase, EC 2.7.1.40
   H+ + Phosphoenolpyruvate + dADP -> Pyruvate + dATP  (cytosol)
   Genes: CP001107_1_2815

29. dGTP:pyruvate 2-O-phosphotransferase, EC 2.7.1.40
   H+ + Phosphoenolpyruvate + dGDP -> Pyruvate + dGTP  (cytosol)
   Genes: CP001107_1_2815

30. NTP:pyruvate O2-phosphotransferase, EC 2.7.1.40
   H+ + Phosphoenolpyruvate + NDP -> Pyruvate + NTP  (cytosol)
   Genes: CP001107_1_2815

31. ATP:D-fructose-6-phosphate 1-phosphotransferase, EC 2.7.1.11
   ATP + D-fructose-6-phosphate -> H+ + ADP + D-fructose-1,6-bisphosphate  (cytosol)
   Genes: CP001107_1_289 or CP001107_1_914

32. diphosphate:D-fructose-6-phosphate 1-phosphotransferase, EC 2.7.1.90
   PPi + D-fructose-6-phosphate -> Phosphate + H+ + D-fructose-1,6-bisphosphate  (cytosol)
   Genes: CP001107_1_2052 or CP001107_1_289 or CP001107_1_914

33. ATP:Sedoheptulose 7-phosphate 1-phosphotransferase, EC 2.7.1.11
   ATP + Sedoheptulose7-phosphate -> H+ + ADP + Sedoheptulose 1,7-bisphosphate  (cytosol)
   Genes: CP001107_1_289 or CP001107_1_914

34. ATP:D-tagatose-6-phosphate 1-phosphotransferase, EC 2.7.1.11
   ATP + D-Tagatose 6-phosphate -> H+ + ADP + D-Tagatose 1,6-biphosphate  (cytosol)
   Genes: CP001107_1_289 or CP001107_1_914

35. 3-Phospho-D-erythronate hydro-lyase, EC 4.2.1.11
   3-Phospho-D-erythronate <-> H2O + Phosphoenol-4-deoxy-3-tetrulosonate  (cytosol)
   Genes: CP001107_1_2499

36. diphosphate:beta-D-fructose-6-phosphate 1-phosphotransferase, EC 2.7.1.90
   PPi + 6-O-phosphonato-beta-D-fructofuranose -> Phosphate + H+ + 1,6-di-O-phosphonato-beta-D-fructofuranose  (cytosol)
   Genes: CP001107_1_2052 or CP001107_1_289 or CP001107_1_914

37. ATP:D-fructose-6-phosphate 1-phosphotransferase, EC 2.7.1.11
   ATP + 6-O-phosphonato-beta-D-fructofuranose -> H+ + ADP + 1,6-di-O-phosphonato-beta-D-fructofuranose  (cytosol)
   Genes: CP001107_1_289 or CP001107_1_914